One subsystem of Path2Models BMID000000141941, a genome-scale metabolic model of Vibrio anguillarum (strain ATCC 68554 / 775): 3 reactions and 2 genes.
The model assigns no subsystems; reactions are grouped by the KEGG pathway of their KEGG reaction, so a group may be only a fragment of its pathway. Arrows are two-way because the pipeline did not curate directions.

1. R07899, EC 2.3.1.16
   CoA + OPC4-3-ketoacyl-CoA ⇌ acetyl-CoA(4-) + jasmonoyl-CoA  (intracellular)
   Genes: VAA_00819 or VAA_02362
   KEGG R07899

2. R07895, EC 2.3.1.16
   CoA + OPC6-3-ketoacyl-CoA ⇌ acetyl-CoA(4-) + OPC4-CoA  (intracellular)
   Genes: VAA_00819 or VAA_02362
   KEGG R07895

3. R07891, EC 2.3.1.16
   CoA + OPC8-3-ketoacyl-CoA ⇌ acetyl-CoA(4-) + OPC6-CoA  (intracellular)
   Genes: VAA_00819 or VAA_02362
   KEGG R07891

Genes: VAA_00819, VAA_02362

Subsystem: alpha-Linolenic acid metabolism